Lactobacillus ruminis strain ATCC 27780 (Tjmoutinho/Lactobacillus): One carbon pool by folate
Organism: Ligilactobacillus ruminis
10 reactions and 6 genes.
The model file names no subsystems; reactions are grouped by the subsystem or pathway that their identifiers have in BiGG, VMH, KEGG or MetaCyc, so a group may be only a fragment of its pathway.

reaction | equation | compartment | EC | gene rule | PMID
rxn00907_c: 5,10-methylenetetrahydrofolate:NADP+ oxidoreductase | NADP + 5-10-Methylenetetrahydrofolate <=> NADPH + 5-10-Methenyltetrahydrofolate | cytosol | 1.5.1.5 | 1623_._10_._peg_._684 and 1623_._10_._peg_._684 | -
rxn01211_c: 5,10-Methenyltetrahydrofolate 5-hydrolase(decyclizing) | H2O + 5-10-Methenyltetrahydrofolate <=> H+ + 10-Formyltetrahydrofolate | cytosol | 3.5.4.9 | 1623_._10_._peg_._273 or (1623_._10_._peg_._684 and 1623_._10_._peg_._684) | -
rxn00690_c: Formate:tetrahydrofolate ligase (ADP-forming) | ATP + Formate + Tetrahydrofolate <=> ADP + Phosphate + 10-Formyltetrahydrofolate | cytosol | 6.3.4.3 | 1623_._10_._peg_._273 | -
rxn03005_c: rxn03005 | 2 H+ + Tetrahydrofolate + N-Formyl-GAR <=> H2O + 5-10-Methenyltetrahydrofolate + GAR | cytosol | 2.1.2.2 | 1623_._10_._peg_._1501 | -
rxn01652_c: S-Aminomethyldihydrolipoylprotein:(6S)-tetrahydrofolate aminomethyltransferase (ammonia-forming) | H2O + 5-10-Methenyltetrahydrofolate <=> H+ + 5-Formyltetrahydrofolate | cytosol | 2.1.2.10 | 1623_._10_._peg_._1501 | -
rxn02283_c: 5-Formyltetrahydrofolate:L-glutamate N-formiminotransferase | L-Glutamate + 5-Formyltetrahydrofolate <=> H+ + Tetrahydrofolate + N-Formyl-L-glutamate | cytosol | 2.1.2.5 | 1623_._10_._peg_._576 | -
rxn00686_c: 5,6,7,8-Tetrahydrofolate:NADP+ oxidoreductase | NADP + Tetrahydrofolate <=> NADPH + H+ + Dihydrofolate | cytosol | 1.5.1.3 | 1623_._10_._peg_._1342 | -
rxn01602_c: Dihydrofolate:NADP+ oxidoreductase | NADP + Dihydrofolate <=> NADPH + H+ + Folate | cytosol | 1.5.1.3 | 1623_._10_._peg_._1342 | -
rxn01653_c: 5-Formyltetrahydrofolate cyclo-ligase (ADP-forming) | ATP + 5-Formyltetrahydrofolate => ADP + Phosphate + 5-10-Methenyltetrahydrofolate | cytosol | 6.3.3.2 | 1623_._10_._peg_._900 | -
rxn00910_c: 5-methyltetrahydrofolate:NADP+ oxidoreductase | NADPH + H+ + 5-10-Methylenetetrahydrofolate => NADP + 5-Methyltetrahydrofolate | cytosol | 1.5.1.20 | - | -

Genes: 1623_._10_._peg_._684, 1623_._10_._peg_._576, 1623_._10_._peg_._273, 1623_._10_._peg_._900, 1623_._10_._peg_._1501, 1623_._10_._peg_._1342